One subsystem of AGORA 1.03 Bacillus mojavensis RO-H-1 = KCTC3706, a genome-scale metabolic model of Bacillus mojavensis RO-H-1 = KCTC3706: 3 reactions and 4 genes.

reaction | equation | compartment | EC | gene rule | PMID
D-arabino-3-Hexulose 6-phosphate formaldehyde-lyase | formaldehyde + D-ribulose 5-phosphate(2-) <-> D-arabino-6-Phospho-hex-3-ulose | cytosol | - | g.206745.CDS.4021 | -
6-phospho-3-hexuloisomerase | D-arabino-6-Phospho-hex-3-ulose <-> D-Fructose 6-phosphate | cytosol | - | g.206745.CDS.4152 or g.206745.CDS.2129 | -
(2R)-O-phospho-3-sulfolactate sulfo-lyase | (2R)-O-phospho-3-sulfolactic acid <-> H+ + Phosphoenolpyruvate + Sulfite | cytosol | - | g.206745.CDS.1735 | -

Subsystem: Methane metabolism